BC07_57 (blhansen/GEM_method_review): Urea cycle/amino group metabolism
Organism: an organism or community that the file does not name
3 reactions and 3 genes.
The model file names no subsystems; reactions are grouped by the subsystem or pathway that their identifiers have in BiGG, VMH, KEGG or MetaCyc, so a group may be only a fragment of its pathway.

1. glycine amidinotransferase (c), EC 2.1.4.1
   L-argininium(1+) + glycine <-> guanidinoacetic acid + ornithine  (cytoplasm)
   Genes: HGNC:4175

2. guanidinoacetate N-methyltransferase (c), EC 2.1.1.2
   S-adenosyl-L-methionine + guanidinoacetic acid <-> S-adenosyl-L-homocysteine + creatine + H+  (cytoplasm)
   Genes: HGNC:4136

3. ornithine transaminase reversible (m), EC 2.6.1.13
   2-oxoglutarate(2-) + ornithine <-> L-glutamic 5-semialdehyde + L-glutamate(1-)  (mitochondrion)
   Genes: HGNC:8091